Kavšček2015 - Genome-scale metabolic model of Yarrowia lipolytica (iMK735) (27410/group-assingment-team-10): Nitrogen Metabolism
Organism: Yarrowia lipolytica CLIB122
3 reactions and 3 genes.

reaction | equation | compartment | EC | gene rule | PMID
NTRLASE: nitrilase | 2 H2O + Indole 3 acetonitrile -> Indole 3 acetate + Ammonium | cytosol | 3.5.5.1 | YALI0B07359g or YALI0F29139g | -
UREASE: urea carboxylase | ATP + Bicarbonate + Urea <-> ADP + Allophanate + H + Phosphate | cytosol | 6.3.4.6 | YALI0E07271g | -
ALPHNH: allophanate hydrolase | Allophanate + 3 H + H2O -> 2 CO2 + 2 Ammonium | cytosol | 3.5.1.54 | YALI0E07271g | -

Genes: YALI0E07271g, YALI0B07359g, YALI0F29139g